A KEGG organism pathway
Organism: Bifidobacterium breve NCFB 2258 (Prokaryotes > Bacteria > Actinomycetota > Bifidobacterium)
The steps and any description are KEGG's general ones. This genome's genes are matched to them by orthology.

[Reactions]
  Riboflavin => FMN. ATP + Riboflavin <=> ADP + FMN (R00549, EC 2.7.1.26). Catalysed by riboflavin kinase / FMN adenylyltransferase: B2258_1618.
  FMN => FAD. ATP + FMN <=> Diphosphate + FAD (R00161, EC 2.7.7.2). Catalysed by riboflavin kinase / FMN adenylyltransferase: B2258_1618.
  FMN => Reduced FMN. Reduced FMN + NADP+ <=> FMN + NADPH + H+ (R05706, EC 1.5.1.38). Catalysed by FMN reductase (NADPH): B2258_1862.
  Dimethylallyl diphosphate => Dimethylallyl phosphate. Dimethylallyl diphosphate + H2O <=> Dimethylallyl phosphate + Orthophosphate (R12896, EC 3.6.1.-). Catalysed by ADP-ribose diphosphatase: B2258_0728.
  Prenol => Dimethylallyl phosphate. Prenol + ATP <=> Dimethylallyl phosphate + ADP (R12897, EC 2.7.1.-). Catalysed by hydroxyethylthiazole kinase: B2258_1286.

The pathway described above: Riboflavin metabolism - Bifidobacterium breve NCFB 2258
KEGG pathway bbrn00740
Class: Metabolism > Metabolism of cofactors and vitamins
